AGORA2 Enterococcus faecium 9730219 1: Fatty acid synthesis
Organism: Enterococcus faecium 9730219 1
101 reactions and 6 genes.

1. 2-methylpropionyl-ACPmalonyl-[acyl-carrier-protein] C-acyltransferase (decarboxylating), EC 2.3.1.41
   2-methylpropionyl-ACP,isobutyryl-ACP + H+ + Malonyl-[acyl-carrier protein] => 4-methyl-3-oxo-pentanoyl-ACP + acyl carrier protein + CO2  (cytosol)
   Genes: SG7_RS11865 and SG7_RS11845
   MetaNetX MNXR47568

2. 4-methyl-3-oxo-pentanoyl-ACPNADP+ oxidoreductase, EC 1.1.1.100
   4-methyl-3-oxo-pentanoyl-ACP + H+ + NADPH <=> 4-methyl-3-hydroxy-pentanoyl-ACP + NADP+  (cytosol)
   Genes: SG7_RS03860 or SG7_RS11850
   MetaNetX MNXR27684

3. 3-methylbutanoyl-ACPmalonyl-[acyl-carrier-protein] C-acyltransferase (decarboxylating), EC 2.3.1.41
   3-methylbutanoyl-ACP,isovaleryl-ACP + H+ + Malonyl-[acyl-carrier protein] => 5-methyl-3-oxo-hexanoyl-ACP + acyl carrier protein + CO2  (cytosol)
   Genes: SG7_RS11845 and SG7_RS11865
   MetaNetX MNXR47561

4. 5-methyl-3-oxo-hexanoyl-ACPNADP+ oxidoreductase, EC 1.1.1.100
   5-methyl-3-oxo-hexanoyl-ACP + H+ + NADPH <=> 5-methyl-3-hydroxy-hexanoyl-ACP + NADP+  (cytosol)
   Genes: SG7_RS03860 or SG7_RS11850
   MetaNetX MNXR27659

5. 5-methyl-3-hydroxy-hexanoyl-ACP hydro-lyase, EC 4.2.1.59
   5-methyl-3-hydroxy-hexanoyl-ACP => 5-methyl-trans-hex-2-enoyl-ACP + H2O  (cytosol)
   MetaNetX MNXR27660

6. 5-methyl-trans-hex-2-enoyl-ACPNAD+ oxidoreductase (A-specific), EC 1.3.1.9
   5-methyl-trans-hex-2-enoyl-ACP + H+ + NADH => 5-methyl-hexanoyl-ACP + NAD+  (cytosol)
   Genes: SG7_RS07385
   MetaNetX MNXR27713

7. 5-methyl-hexanoyl-ACPmalonyl-[acyl-carrier-protein] C-acyltransferase (decarboxylating), EC 2.3.1.41
   5-methyl-hexanoyl-ACP + H+ + Malonyl-[acyl-carrier protein] => 7-methyl-3-oxo-octanoyl-ACP + acyl carrier protein + CO2  (cytosol)
   Genes: SG7_RS11865 and SG7_RS11845
   MetaNetX MNXR47562

8. 7-methyl-3-oxo-octanoyl-ACPNADP+ oxidoreductase, EC 1.1.1.100
   7-methyl-3-oxo-octanoyl-ACP + H+ + NADPH <=> 7-methyl-3-hydroxy-octanoyl-ACP + NADP+  (cytosol)
   Genes: SG7_RS11850 or SG7_RS03860
   MetaNetX MNXR27663

9. 7-methyl-3-hydroxy-octanoyl-ACP hydro-lyase, EC 4.2.1.59
   7-methyl-3-hydroxy-octanoyl-ACP => 7-methyl-trans-oct-2-enoyl-ACP + H2O  (cytosol)
   MetaNetX MNXR27664

10. 7-methyl-trans-oct-2-enoyl-ACPNAD+ oxidoreductase (A-specific), EC 1.3.1.9
   7-methyl-trans-oct-2-enoyl-ACP + H+ + NADH => 7-methyl-octanoyl-ACP + NAD+  (cytosol)
   Genes: SG7_RS07385
   MetaNetX MNXR27714

11. 7-methyl-octanoyl-ACPmalonyl-[acyl-carrier-protein] C-acyltransferase (decarboxylating), EC 2.3.1.41
   7-methyl-octanoyl-ACP + H+ + Malonyl-[acyl-carrier protein] => 9-methyl-3-oxo-decanoyl-ACP + acyl carrier protein + CO2  (cytosol)
   Genes: SG7_RS11865 and SG7_RS11845
   MetaNetX MNXR47563

12. 9-methyl-3-oxo-decanoyl-ACPNADP+ oxidoreductase, EC 1.1.1.100
   9-methyl-3-oxo-decanoyl-ACP + H+ + NADPH <=> 9-methyl-3-hydroxy-decanoyl-ACP + NADP+  (cytosol)
   Genes: SG7_RS03860 or SG7_RS11850
   MetaNetX MNXR27667

13. 9-methyl-3-hydroxy-decanoyl-ACP hydro-lyase, EC 4.2.1.59
   9-methyl-3-hydroxy-decanoyl-ACP => 9-methyl-trans-dec-2-enoyl-ACP + H2O  (cytosol)
   MetaNetX MNXR27668

14. 9-methyl-trans-dec-2-enoyl-ACPNAD+ oxidoreductase (A-specific), EC 1.3.1.9
   9-methyl-trans-dec-2-enoyl-ACP + H+ + NADH => 9-methyl-decanoyl-ACP + NAD+  (cytosol)
   Genes: SG7_RS07385
   MetaNetX MNXR27715

15. 9-methyl-decanoyl-ACPmalonyl-[acyl-carrier-protein] C-acyltransferase (decarboxylating), EC 2.3.1.41
   9-methyl-decanoyl-ACP + H+ + Malonyl-[acyl-carrier protein] => 11-methyl-3-oxo-dodecanoyl-ACP + acyl carrier protein + CO2  (cytosol)
   Genes: SG7_RS11865 and SG7_RS11845
   MetaNetX MNXR47564

16. 11-methyl-3-oxo-dodecanoyl-ACPNADP+ oxidoreductase, EC 1.1.1.100
   11-methyl-3-oxo-dodecanoyl-ACP + H+ + NADPH <=> 11-methyl-3-hydroxy-dodecanoyl-ACP + NADP+  (cytosol)
   Genes: SG7_RS11850 or SG7_RS03860
   MetaNetX MNXR27671

17. 11-methyl-3-hydroxy-dodecanoyl-ACP hydro-lyase, EC 4.2.1.59
   11-methyl-3-hydroxy-dodecanoyl-ACP => 11-methyl-trans-dodec-2-enoyl-ACP + H2O  (cytosol)
   MetaNetX MNXR27672

18. 11-methyl-trans-dodec-2-enoyl-ACPNAD+ oxidoreductase (A-specific), EC 1.3.1.9
   11-methyl-trans-dodec-2-enoyl-ACP + H+ + NADH => 11-methyl-dodecanoyl-ACP + NAD+  (cytosol)
   Genes: SG7_RS07385
   MetaNetX MNXR27716

19. 11-methyl-dodecanoyl-ACPmalonyl-[acyl-carrier-protein] C-acyltransferase (decarboxylating), EC 2.3.1.41
   11-methyl-dodecanoyl-ACP + H+ + Malonyl-[acyl-carrier protein] => 13-methyl-3-oxo-tetra-decanoyl-ACP + acyl carrier protein + CO2  (cytosol)
   Genes: SG7_RS11845 and SG7_RS11865
   MetaNetX MNXR47565

20. 13-methyl-3-oxo-tetra-decanoyl-ACPNADP+ oxidoreductase, EC 1.1.1.100
   13-methyl-3-oxo-tetra-decanoyl-ACP + H+ + NADPH <=> 13-methyl-3-hydroxy-tetra-decanoyl-ACP + NADP+  (cytosol)
   Genes: SG7_RS03860 or SG7_RS11850
   MetaNetX MNXR27675

21. 13-methyl-3-hydroxy-tetra-decanoyl-ACP hydro-lyase, EC 4.2.1.59
   13-methyl-3-hydroxy-tetra-decanoyl-ACP => 13-methyl-trans-tetra-dec-2-enoyl-ACP + H2O  (cytosol)
   MetaNetX MNXR27676

22. 13-methyl-trans-tetra-dec-2-enoyl-ACPNAD+ oxidoreductase (A-specific), EC 1.3.1.9
   13-methyl-trans-tetra-dec-2-enoyl-ACP + H+ + NADH => 13-methyl-tetra-decanoyl-ACP + NAD+  (cytosol)
   Genes: SG7_RS07385
   MetaNetX MNXR27717

23. 13-methyl-tetra-decanoyl-ACPmalonyl-[acyl-carrier-protein] C-acyltransferase (decarboxylating), EC 2.3.1.41
   13-methyl-tetra-decanoyl-ACP + H+ + Malonyl-[acyl-carrier protein] => 15-methyl-3-oxo-hexa-decanoyl-ACP + acyl carrier protein + CO2  (cytosol)
   Genes: SG7_RS11865 and SG7_RS11845
   MetaNetX MNXR47566

24. 15-methyl-3-oxo-hexa-decanoyl-ACPNADP+ oxidoreductase, EC 1.1.1.100
   15-methyl-3-oxo-hexa-decanoyl-ACP + H+ + NADPH <=> 15-methyl-3-hydroxy-hexa-decanoyl-ACP + NADP+  (cytosol)
   Genes: SG7_RS03860 or SG7_RS11850
   MetaNetX MNXR27679

25. 15-methyl-3-hydroxy-hexa-decanoyl-ACP hydro-lyase, EC 4.2.1.59
   15-methyl-3-hydroxy-hexa-decanoyl-ACP => 15-methyl-trans-hexa-dec-2-enoyl-ACP + H2O  (cytosol)
   MetaNetX MNXR27680

26. 15-methyl-trans-hexa-dec-2-enoyl-ACPNAD+ oxidoreductase (A-specific), EC 1.3.1.9
   15-methyl-trans-hexa-dec-2-enoyl-ACP + H+ + NADH => 15-methyl-hexa-decanoyl-ACP + NAD+  (cytosol)
   Genes: SG7_RS07385
   MetaNetX MNXR27718

27. 4-methyl-3-oxo-hexanoyl-ACPmalonyl-[acyl-carrier-protein] C-acyltransferase (decarboxylating), EC 2.3.1.41
   2-methylbutanoyl-ACP,2-methylbutyryl-ACP + H+ + Malonyl-[acyl-carrier protein] => 4-methyl-3-oxo-hexanoyl-ACP + acyl carrier protein + CO2  (cytosol)
   Genes: SG7_RS11845 and SG7_RS11865
   MetaNetX MNXR47554

28. 4-methyl-3-oxo-hexanoyl-ACPNADP+ oxidoreductase, EC 1.1.1.100
   4-methyl-3-oxo-hexanoyl-ACP + H+ + NADPH <=> 4-methyl-3-hydroxy-hexanoyl-ACP + NADP+  (cytosol)
   Genes: SG7_RS03860 or SG7_RS11850
   MetaNetX MNXR27634

29. 4-methyl-3-hydroxy-hexanoyl-ACP hydro-lyase, EC 4.2.1.59
   4-methyl-3-hydroxy-hexanoyl-ACP => 4-methyl-trans-hex-2-enoyl-ACP + H2O  (cytosol)
   MetaNetX MNXR27635

30. 4-methyl-trans-hex-2-enoyl-ACPNAD+ oxidoreductase (A-specific), EC 1.3.1.9
   4-methyl-trans-hex-2-enoyl-ACP + H+ + NADH => 4-methyl-hexanoyl-ACP + NAD+  (cytosol)
   Genes: SG7_RS07385
   MetaNetX MNXR27707

31. 4-methyl-hexanoyl-ACPmalonyl-[acyl-carrier-protein] C-acyltransferase (decarboxylating), EC 2.3.1.41
   4-methyl-hexanoyl-ACP + H+ + Malonyl-[acyl-carrier protein] => 6-methyl-3-oxo-octanoyl-ACP + acyl carrier protein + CO2  (cytosol)
   Genes: SG7_RS11845 and SG7_RS11865
   MetaNetX MNXR47555

32. 6-methyl-3-oxo-octanoyl-ACPNADP+ oxidoreductase, EC 1.1.1.100
   6-methyl-3-oxo-octanoyl-ACP + H+ + NADPH <=> 6-methyl-3-hydroxy-octanoyl-ACP + NADP+  (cytosol)
   Genes: SG7_RS03860 or SG7_RS11850
   MetaNetX MNXR27638

33. 6-methyl-3-hydroxy-octanoyl-ACP hydro-lyase, EC 4.2.1.59
   6-methyl-3-hydroxy-octanoyl-ACP => 6-methyl-trans-oct-2-enoyl-ACP + H2O  (cytosol)
   MetaNetX MNXR27639

34. 6-methyl-trans-oct-2-enoyl-ACPNAD+ oxidoreductase (A-specific), EC 1.3.1.9
   6-methyl-trans-oct-2-enoyl-ACP + H+ + NADH => 6-methyl-octanoyl-ACP + NAD+  (cytosol)
   Genes: SG7_RS07385
   MetaNetX MNXR27708

35. 6-methyl-octanoyl-ACPmalonyl-[acyl-carrier-protein] C-acyltransferase (decarboxylating), EC 2.3.1.41
   6-methyl-octanoyl-ACP + H+ + Malonyl-[acyl-carrier protein] => 8-methyl-3-oxo-decanoyl-ACP + acyl carrier protein + CO2  (cytosol)
   Genes: SG7_RS11865 and SG7_RS11845
   MetaNetX MNXR47556

36. 8-methyl-3-oxo-decanoyl-ACPNADP+ oxidoreductase, EC 1.1.1.100
   8-methyl-3-oxo-decanoyl-ACP + H+ + NADPH <=> 8-methyl-3-hydroxy-decanoyl-ACP + NADP+  (cytosol)
   Genes: SG7_RS03860 or SG7_RS11850
   MetaNetX MNXR27642

37. 8-methyl-3-hydroxy-decanoyl-ACP hydro-lyase, EC 4.2.1.59
   8-methyl-3-hydroxy-decanoyl-ACP => 8-methyl-trans-dec-2-enoyl-ACP + H2O  (cytosol)
   MetaNetX MNXR27643

38. 8-methyl-trans-dec-2-enoyl-ACPNAD+ oxidoreductase (A-specific), EC 1.3.1.9
   8-methyl-trans-dec-2-enoyl-ACP + H+ + NADH => 8-methyl-decanoyl-ACP + NAD+  (cytosol)
   Genes: SG7_RS07385
   MetaNetX MNXR27709

39. 8-methyl-decanoyl-ACPmalonyl-[acyl-carrier-protein] C-acyltransferase (decarboxylating), EC 2.3.1.41
   8-methyl-decanoyl-ACP + H+ + Malonyl-[acyl-carrier protein] => 10-methyl-3-oxo-dodecanoyl-ACP + acyl carrier protein + CO2  (cytosol)
   Genes: SG7_RS11845 and SG7_RS11865
   MetaNetX MNXR47557

40. 10-methyl-3-oxo-dodecanoyl-ACPNADP+ oxidoreductase, EC 1.1.1.100
   10-methyl-3-oxo-dodecanoyl-ACP + H+ + NADPH <=> 10-methyl-3-hydroxy-dodecanoyl-ACP + NADP+  (cytosol)
   Genes: SG7_RS03860 or SG7_RS11850
   MetaNetX MNXR27646

41. 10-methyl-3-hydroxy-dodecanoyl-ACP hydro-lyase, EC 4.2.1.59
   10-methyl-3-hydroxy-dodecanoyl-ACP => 10-methyl-trans-dodec-2-enoyl-ACP + H2O  (cytosol)
   MetaNetX MNXR27647

42. 10-methyl-trans-dodec-2-enoyl-ACPNAD+ oxidoreductase (A-specific), EC 1.3.1.9
   10-methyl-trans-dodec-2-enoyl-ACP + H+ + NADH => 10-methyl-dodecanoyl-ACP + NAD+  (cytosol)
   Genes: SG7_RS07385
   MetaNetX MNXR27710

43. 10-methyl-dodecanoyl-ACPmalonyl-[acyl-carrier-protein] C-acyltransferase (decarboxylating), EC 2.3.1.41
   10-methyl-dodecanoyl-ACP + H+ + Malonyl-[acyl-carrier protein] => 12-methyl-3-oxo-tetra-decanoyl-ACP + acyl carrier protein + CO2  (cytosol)
   Genes: SG7_RS11845 and SG7_RS11865
   MetaNetX MNXR47558

44. 12-methyl-3-oxo-tetra-decanoyl-ACPNADP+ oxidoreductase, EC 1.1.1.100
   12-methyl-3-oxo-tetra-decanoyl-ACP + H+ + NADPH <=> 12-methyl-3-hydroxy-tetra-decanoyl-ACP + NADP+  (cytosol)
   Genes: SG7_RS03860 or SG7_RS11850
   MetaNetX MNXR27650

45. 12-methyl-3-hydroxy-tetra-decanoyl-ACP hydro-lyase, EC 4.2.1.59
   12-methyl-3-hydroxy-tetra-decanoyl-ACP => 12-methyl-trans-tetra-dec-2-enoyl-ACP + H2O  (cytosol)
   MetaNetX MNXR27651

46. 12-methyl-trans-tetra-dec-2-enoyl-ACPNAD+ oxidoreductase (A-specific), EC 1.3.1.9
   12-methyl-trans-tetra-dec-2-enoyl-ACP + H+ + NADH => 12-methyl-tetra-decanoyl-ACP + NAD+  (cytosol)
   Genes: SG7_RS07385
   MetaNetX MNXR27711

47. 12-methyl-tetra-decanoyl-ACPmalonyl-[acyl-carrier-protein] C-acyltransferase (decarboxylating), EC 2.3.1.41
   12-methyl-tetra-decanoyl-ACP + H+ + Malonyl-[acyl-carrier protein] => 14-methyl-3-oxo-hexa-decanoyl-ACP + acyl carrier protein + CO2  (cytosol)
   Genes: SG7_RS11845 and SG7_RS11865
   MetaNetX MNXR47559

48. 14-methyl-3-oxo-hexa-decanoyl-ACPNADP+ oxidoreductase, EC 1.1.1.100
   14-methyl-3-oxo-hexa-decanoyl-ACP + H+ + NADPH <=> 14-methyl-3-hydroxy-hexa-decanoyl-ACP + NADP+  (cytosol)
   Genes: SG7_RS11850 or SG7_RS03860
   MetaNetX MNXR27654

49. 14-methyl-3-hydroxy-hexa-decanoyl-ACP hydro-lyase, EC 4.2.1.59
   14-methyl-3-hydroxy-hexa-decanoyl-ACP => 14-methyl-trans-hexa-dec-2-enoyl-ACP + H2O  (cytosol)
   MetaNetX MNXR27655

50. 14-methyl-trans-hexa-dec-2-enoyl-ACPNAD+ oxidoreductase (A-specific), EC 1.3.1.9
   14-methyl-trans-hexa-dec-2-enoyl-ACP + H+ + NADH => 14-methyl-hexa-decanoyl-ACP + NAD+  (cytosol)
   Genes: SG7_RS07385
   MetaNetX MNXR27712

51. enoyl-[acyl-carrier-protein] reductase (NADH) (n-C10:0), EC 1.3.1.9
   H+ + NADH + trans-Dec-2-enoyl-[acyl-carrier protein] => Decanoyl-ACP (n-C10:0ACP) + NAD+  (cytosol)
   Genes: SG7_RS07385
   MetaNetX MNXR68768

52. 3-oxoacyl-[acyl-carrier-protein] synthase (n-C12:0), EC 2.3.1.41
   Decanoyl-ACP (n-C10:0ACP) + H+ + Malonyl-[acyl-carrier protein] => 3-Oxododecanoyl-[acyl-carrier protein] + acyl carrier protein + CO2  (cytosol)
   Genes: SG7_RS11845 and SG7_RS11865
   MetaNetX MNXR81381

53. 3-oxoacyl-[acyl-carrier-protein] reductase (n-C12:0), EC 1.1.1.100
   3-Oxododecanoyl-[acyl-carrier protein] + H+ + NADPH <=> (R)-3-Hydroxydodecanoyl-[acyl-carrier protein] + NADP+  (cytosol)
   Genes: SG7_RS11850 or SG7_RS03860
   MetaNetX MNXR68184

54. 10-methyl-trans-undec-2-enoyl-ACPNAD+ oxidoreductase (A-specific), EC 1.3.1.9
   10-methyl-trans-undec-2-enoyl-ACP + H+ + NADH => 10-methyl-undecanoyl-ACP + NAD+  (cytosol)
   Genes: SG7_RS07385
   MetaNetX MNXR27722

55. 10-methyl-undecanoyl-ACPmalonyl-[acyl-carrier-protein] C-acyltransferase (decarboxylating), EC 2.3.1.41
   10-methyl-undecanoyl-ACP + H+ + Malonyl-[acyl-carrier protein] => 12-methyl-3-oxo-tridecanoyl-ACP + acyl carrier protein + CO2  (cytosol)
   Genes: SG7_RS11845 and SG7_RS11865
   MetaNetX MNXR47572

56. 12-methyl-3-oxo-tridecanoyl-ACPNADP+ oxidoreductase, EC 1.1.1.100
   12-methyl-3-oxo-tridecanoyl-ACP + H+ + NADPH <=> 12-methyl-3-hydroxy-tridecanoyl-ACP + NADP+  (cytosol)
   Genes: SG7_RS11850 or SG7_RS03860
   MetaNetX MNXR27700

57. enoyl-[acyl-carrier-protein] reductase (NADH) (n-C12:0), EC 1.3.1.9
   H+ + NADH + trans-Dodec-2-enoyl-[acyl-carrier protein] => Dodecanoyl-ACP (n-C12:0ACP) + NAD+  (cytosol)
   Genes: SG7_RS07385
   MetaNetX MNXR68770

58. 3-oxoacyl-[acyl-carrier-protein] synthase (n-C14:0), EC 2.3.1.41
   Dodecanoyl-ACP (n-C12:0ACP) + H+ + Malonyl-[acyl-carrier protein] => 3-Oxotetradecanoyl-[acyl-carrier protein] + acyl carrier protein + CO2  (cytosol)
   Genes: SG7_RS11845 and SG7_RS11865
   MetaNetX MNXR81382

59. 3-oxoacyl-[acyl-carrier-protein] reductase (n-C14:0), EC 1.1.1.100
   3-Oxotetradecanoyl-[acyl-carrier protein] + H+ + NADPH <=> (R)-3-Hydroxytetradecanoyl-[acyl-carrier protein] + NADP+  (cytosol)
   Genes: SG7_RS03860 or SG7_RS11850
   MetaNetX MNXR68185

60. 12-methyl-trans-tridec-2-enoyl-ACPNAD+ oxidoreductase (A-specific), EC 1.3.1.9
   12-methyl-trans-tridec-2-enoyl-ACP + H+ + NADH => 12-methyl-tridecanoyl-ACP + NAD+  (cytosol)
   Genes: SG7_RS07385
   MetaNetX MNXR27723

61. 12-methyl-tridecanoyl-ACPmalonyl-[acyl-carrier-protein] C-acyltransferase (decarboxylating), EC 2.3.1.41
   12-methyl-tridecanoyl-ACP + H+ + Malonyl-[acyl-carrier protein] => 14-methyl-3-oxo-pentadecanoyl-ACP + acyl carrier protein + CO2  (cytosol)
   Genes: SG7_RS11865 and SG7_RS11845
   MetaNetX MNXR47573

62. 14-methyl-3-oxo-pentadecanoyl-ACPNADP+ oxidoreductase, EC 1.1.1.100
   14-methyl-3-oxo-pentadecanoyl-ACP + H+ + NADPH <=> 14-methyl-3-hydroxy-pentadecanoyl-ACP + NADP+  (cytosol)
   Genes: SG7_RS03860 or SG7_RS11850
   MetaNetX MNXR27704

63. enoyl-[acyl-carrier-protein] reductase (NADH) (n-C14:0), EC 1.3.1.9
   H+ + NADH + trans-Tetradec-2-enoyl-[acyl-carrier protein] => Myristoyl-ACP (n-C14:0ACP) + NAD+  (cytosol)
   Genes: SG7_RS07385
   MetaNetX MNXR68773

64. 3-oxoacyl-[acyl-carrier-protein] synthase (n-C16:0), EC 2.3.1.41
   H+ + Malonyl-[acyl-carrier protein] + Myristoyl-ACP (n-C14:0ACP) => 3-Oxohexadecanoyl-[acyl-carrier protein] + acyl carrier protein + CO2  (cytosol)
   Genes: SG7_RS11865 and SG7_RS11845
   MetaNetX MNXR81383

65. 3-oxoacyl-[acyl-carrier-protein] reductase (n-C16:0), EC 1.1.1.100
   3-Oxohexadecanoyl-[acyl-carrier protein] + H+ + NADPH <=> R-3-hydroxypalmitoyl-[acyl-carrier protein] + NADP+  (cytosol)
   Genes: SG7_RS11850 or SG7_RS03860
   MetaNetX MNXR68186

66. 14-methyl-trans-pentadec-2-enoyl-ACPNAD+ oxidoreductase (A-specific), EC 1.3.1.9
   14-methyl-trans-pentadec-2-enoyl-ACP + H+ + NADH => 14-methyl-pentadecanoyl-ACP + NAD+  (cytosol)
   Genes: SG7_RS07385
   MetaNetX MNXR27724

67. enoyl-[acyl-carrier-protein] reductase (NADH) (n-C16:0), EC 1.3.1.9
   H+ + NADH + trans-Hexadec-2-enoyl-[acyl-carrier protein] => NAD+ + Palmitoyl-ACP (n-C16:0ACP)  (cytosol)
   Genes: SG7_RS07385
   MetaNetX MNXR74372

68. 3-oxoacyl-[acyl-carrier-protein] synthase (n-C18:0), EC 2.3.1.41
   H+ + Malonyl-[acyl-carrier protein] + Palmitoyl-ACP (n-C16:0ACP) => 3-Oxooctadecanoyl-[acyl-carrier protein] + acyl carrier protein + CO2  (cytosol)
   Genes: SG7_RS11865 and SG7_RS11845
   MetaNetX MNXR79893

69. 3-oxoacyl-[acyl-carrier-protein] reductase (n-C18:0), EC 1.1.1.100
   3-Oxooctadecanoyl-[acyl-carrier protein] + H+ + NADPH <=> (R)-3-Hydroxyoctadecanoyl-[acyl-carrier protein] + NADP+  (cytosol)
   Genes: SG7_RS03860 or SG7_RS11850
   MetaNetX MNXR27735

70. enoyl-[acyl-carrier-protein] reductase (NADH) (n-C18:0), EC 1.3.1.9
   H+ + NADH + trans-octadec-2-enoyl-[acyl-carrier protein] => NAD+ + Octadecanoyl-ACP (n-C18:0ACP)  (cytosol)
   Genes: SG7_RS07385
   MetaNetX MNXR27738

71. enoyl-[acyl-carrier-protein] reductase (NADH) (n-C4:0), EC 1.3.1.9
   But-2-enoyl-[acyl-carrier protein] + H+ + NADH => Butyryl-ACP (n-C4:0ACP) + NAD+  (cytosol)
   Genes: SG7_RS07385

72. 3-oxoacyl-[acyl-carrier-protein] synthase (n-C6:0), EC 2.3.1.41
   Butyryl-ACP (n-C4:0ACP) + H+ + Malonyl-[acyl-carrier protein] => 3-Oxohexanoyl-[acyl-carrier protein] + acyl carrier protein + CO2  (cytosol)
   Genes: SG7_RS11865 and SG7_RS11845
   MetaNetX MNXR81385

73. 3-oxoacyl-[acyl-carrier-protein] reductase (n-C6:0), EC 1.1.1.100
   3-Oxohexanoyl-[acyl-carrier protein] + H+ + NADPH <=> (R)-3-Hydroxyhexanoyl-[acyl-carrier protein] + NADP+  (cytosol)
   Genes: SG7_RS11850 or SG7_RS03860
   MetaNetX MNXR68190

74. 4-methyl-trans-pent-2-enoyl-ACPNAD+ oxidoreductase (A-specific), EC 1.3.1.9
   4-methyl-trans-pent-2-enoyl-ACP + H+ + NADH => 4-methyl-pentanoyl-ACP + NAD+  (cytosol)
   Genes: SG7_RS07385
   MetaNetX MNXR27719

75. 4-methyl-pentanoyl-ACPmalonyl-[acyl-carrier-protein] C-acyltransferase (decarboxylating), EC 2.3.1.41
   4-methyl-pentanoyl-ACP + H+ + Malonyl-[acyl-carrier protein] => 6-methyl-3-oxo-heptanoyl-ACP + acyl carrier protein + CO2  (cytosol)
   Genes: SG7_RS11845 and SG7_RS11865
   MetaNetX MNXR47569

76. 6-methyl-3-oxo-heptanoyl-ACPNADP+ oxidoreductase, EC 1.1.1.100
   6-methyl-3-oxo-heptanoyl-ACP + H+ + NADPH <=> 6-methyl-3-hydroxy-heptanoyl-ACP + NADP+  (cytosol)
   Genes: SG7_RS03860 or SG7_RS11850
   MetaNetX MNXR27688

77. enoyl-[acyl-carrier-protein] reductase (NADH) (n-C6:0), EC 1.3.1.9
   H+ + NADH + trans-Hex-2-enoyl-[acyl-carrier protein] => Hexanoyl-ACP (n-C6:0ACP) + NAD+  (cytosol)
   Genes: SG7_RS07385
   MetaNetX MNXR68780

78. 3-oxoacyl-[acyl-carrier-protein] synthase (n-C8:0), EC 2.3.1.41
   H+ + Hexanoyl-ACP (n-C6:0ACP) + Malonyl-[acyl-carrier protein] => 3-Oxooctanoyl-[acyl-carrier protein] + acyl carrier protein + CO2  (cytosol)
   Genes: SG7_RS11865 and SG7_RS11845
   MetaNetX MNXR81386

79. 3-oxoacyl-[acyl-carrier-protein] reductase (n-C8:0), EC 1.1.1.100
   3-Oxooctanoyl-[acyl-carrier protein] + H+ + NADPH <=> (R)-3-Hydroxyoctanoyl-[acyl-carrier protein] + NADP+  (cytosol)
   Genes: SG7_RS11850 or SG7_RS03860
   MetaNetX MNXR68191

80. 6-methyl-trans-hept-2-enoyl-ACPNAD+ oxidoreductase (A-specific), EC 1.3.1.9
   6-methyl-trans-hept-2-enoyl-ACP + H+ + NADH => 6-methyl-heptanoyl-ACP + NAD+  (cytosol)
   Genes: SG7_RS07385
   MetaNetX MNXR27720

81. 6-methyl-heptanoyl-ACPmalonyl-[acyl-carrier-protein] C-acyltransferase (decarboxylating), EC 2.3.1.41
   6-methyl-heptanoyl-ACP + H+ + Malonyl-[acyl-carrier protein] => 8-methyl-3-oxo-nonanoyl-ACP + acyl carrier protein + CO2  (cytosol)
   Genes: SG7_RS11865 and SG7_RS11845
   MetaNetX MNXR47570

82. 8-methyl-3-oxo-nonanoyl-ACPNADP+ oxidoreductase, EC 1.1.1.100
   8-methyl-3-oxo-nonanoyl-ACP + H+ + NADPH <=> 8-methyl-3-hydroxy-nonanoyl-ACP + NADP+  (cytosol)
   Genes: SG7_RS03860 or SG7_RS11850
   MetaNetX MNXR27692

83. enoyl-[acyl-carrier-protein] reductase (NADH) (n-C8:0), EC 1.3.1.9
   H+ + NADH + trans-Oct-2-enoyl-[acyl-carrier protein] => NAD+ + Octanoyl-ACP (n-C8:0ACP)  (cytosol)
   Genes: SG7_RS07385
   MetaNetX MNXR68782

84. 3-oxoacyl-[acyl-carrier-protein] synthase (n-C10:0), EC 2.3.1.41
   H+ + Malonyl-[acyl-carrier protein] + Octanoyl-ACP (n-C8:0ACP) => 3-Oxodecanoyl-[acyl-carrier protein] + acyl carrier protein + CO2  (cytosol)
   Genes: SG7_RS11865 and SG7_RS11845
   MetaNetX MNXR81380

85. 3-oxoacyl-[acyl-carrier-protein] reductase (n-C10:0), EC 1.1.1.100
   3-Oxodecanoyl-[acyl-carrier protein] + H+ + NADPH <=> (R)-3-Hydroxydecanoyl-[acyl-carrier protein] + NADP+  (cytosol)
   Genes: SG7_RS03860 or SG7_RS11850
   MetaNetX MNXR68183

86. 8-methyl-trans-non-2-enoyl-ACPNAD+ oxidoreductase (A-specific), EC 1.3.1.9
   8-methyl-trans-non-2-enoyl-ACP + H+ + NADH => 8-methyl-nonanoyl-ACP + NAD+  (cytosol)
   Genes: SG7_RS07385
   MetaNetX MNXR27721

87. 8-methyl-nonanoyl-ACPmalonyl-[acyl-carrier-protein] C-acyltransferase (decarboxylating), EC 2.3.1.41
   8-methyl-nonanoyl-ACP + H+ + Malonyl-[acyl-carrier protein] => 10-methyl-3-oxo-undecanoyl-ACP + acyl carrier protein + CO2  (cytosol)
   Genes: SG7_RS11865 and SG7_RS11845
   MetaNetX MNXR47571

88. 10-methyl-3-oxo-undecanoyl-ACPNADP+ oxidoreductase, EC 1.1.1.100
   10-methyl-3-oxo-undecanoyl-ACP + H+ + NADPH <=> 10-methyl-3-hydroxy-undecanoyl-ACP + NADP+  (cytosol)
   Genes: SG7_RS03860 or SG7_RS11850
   MetaNetX MNXR27696

89. Fatty-Acid- Coenzyme A Ligase (Tetradecanoate), EC 6.2.1.3
   ATP + CoA + tetradecanoate (n-C14:0) => AMP + Diphosphate + Tetradecanoyl-CoA (n-C14:0CoA)  (cytosol)
   Genes: SG7_RS06895

90. C160 Fatty Acid Activation, EC 6.2.1.3
   ATP + CoA + Hexadecanoate (n-C16:0) => AMP + Palmitoyl-CoA (n-C16:0CoA) + Diphosphate  (cytosol)
   Genes: SG7_RS06895

91. Fatty-Acid- Coenzyme A Ligase (Hexadecenoate)
   ATP + CoA + Hexadecenoate (n-C16:1) <=> AMP + Hexadecenoyl-CoA (n-C16:1CoA) + Diphosphate  (cytosol)
   Genes: SG7_RS06895
   MetaNetX MNXR99156

92. C180 Fatty Acid Activation, EC 6.2.1.3
   ATP + CoA + octadecanoate (n-C18:0) => AMP + Diphosphate + Stearoyl-CoA (n-C18:0CoA)  (cytosol)
   Genes: SG7_RS06895

93. C181 Fatty Acid Activation, EC 6.2.1.3
   ATP + CoA + octadecenoate (n-C18:1) => AMP + Octadecenoyl-CoA (n-C18:1CoA) + Diphosphate  (cytosol)
   Genes: SG7_RS06895

94. fatty-acid--CoA ligase (ANTEISO15), EC 6.2.1.3
   ATP + CoA + Fatty acid (Anteiso-C15:0) <=> fa4coa,Anteiso-C15:0 CoA Anteisopentadecanoyl-CoA + AMP + Diphosphate  (cytosol)
   Genes: SG7_RS06895
   MetaNetX MNXR27602

95. fatty-acid--CoA ligase (ANTEISO17), EC 6.2.1.3
   ATP + CoA + Fatty acid (Anteiso-C17:0) <=> fa12coa,Anteiso-C17:0 CoA Anteisoheptadecanoyl-CoA + AMP + Diphosphate  (cytosol)
   Genes: SG7_RS06895
   MetaNetX MNXR27605

96. fatty-acid--CoA ligase (ISO14), EC 6.2.1.3
   ATP + CoA + Fatty acid (Iso-C14:0) <=> AMP + fa1coa,Iso-C14:0 CoA Isotetradecanoyl-CoA + Diphosphate  (cytosol)
   Genes: SG7_RS06895
   MetaNetX MNXR27601

97. fatty-acid--CoA ligase (ISO15), EC 6.2.1.3
   ATP + CoA + Fatty acid (Iso-C15:0) <=> AMP + fa3coa,Iso-C15:0 CoA Isopentadecanoyl-CoA + Diphosphate  (cytosol)
   Genes: SG7_RS06895
   MetaNetX MNXR27603

98. fatty-acid--CoA ligase (ISO16), EC 6.2.1.3
   ATP + CoA + Fatty acid (iso-C16:0) <=> AMP + fa6coa,Iso-C16:0 CoA Isohexadecanoyl-CoA + Diphosphate  (cytosol)
   Genes: SG7_RS06895
   MetaNetX MNXR27604

99. fatty-acid--CoA ligase (ISO17), EC 6.2.1.3
   ATP + CoA + Fatty acid (Iso-C17:0) <=> AMP + fa11coa, Iso-C17:0 CoA Isoheptadecanoyl-CoA + Diphosphate  (cytosol)
   Genes: SG7_RS06895
   MetaNetX MNXR27606

100. beta-ketoacyl-ACP synthase, EC 2.3.1.41
   Acetyl-ACP + H+ + Malonyl-[acyl-carrier protein] => acyl carrier protein + Acetoacetyl-ACP + CO2  (cytosol)
   Genes: SG7_RS11865 and SG7_RS11845
   MetaNetX MNXR83172

101. 3-oxoacyl-[acyl-carrier-protein] reductase (n-C4:0), EC 1.1.1.100
   Acetoacetyl-ACP + H+ + NADPH <=> (3R)-3-Hydroxyacyl-[acyl-carrier protein] + NADP+  (cytosol)
   Genes: SG7_RS03860 or SG7_RS11850
   MetaNetX MNXR74285

Genes: SG7_RS03860, SG7_RS11850, SG7_RS11865, SG7_RS11845, SG7_RS07385, SG7_RS06895